Organism: Mus musculus
Category: Metabolic
Propagated by homology from PW017270

Description
A triglyceride (TG, triacylglycerol, TAG, or triacylglyceride) is an ester derived from glycerol and three fatty acids. Triglycerides are the main constituents of body fat in humans and other animals, as well as vegetable fat. They are also present in the blood to enable the bidirectional transference of adipose fat and blood glucose from the liver, and are a major component of human skin oils (Wikipedia). De novo biosynthesis of triglycerides is also known as the phosphatidic acid pathway, and it is mainly associated with the liver and adipose tissue. All membrane-localized enzymes are coloured dark green in the image. First, dihydroxyacetone phosphate (or glycerone phosphate) from glycolysis is used by the cytosolic enzyme glycerol-3-phosphate dehydrogenase [NAD(+)] to synthesize sn-glycerol 3-phosphate. Second, the mitochondrial outer membrane enzyme glycerol-3-phosphate acyltransferase esterifies an acyl-group to the sn-1 position of sn-glycerol 3-phosphate to form 1-acyl-sn-glycerol 3-phosphate (lysophosphatidic acid or LPA). The next three steps are localized to the endoplasmic reticulum membrane. The enzyme 1-acyl-sn-glycerol-3-phosphate acyltransferase converts LPA into phosphatidic acid (1,2-diacyl-sn-glycerol 3-phosphate) by esterifying an acyl-group to the sn-2 position of the glycerol backbone. Next, magnesium-dependent phosphatidate phosphatase catalyzes the conversion of phosphatidic acid into diacylglycerol. Last, the enzyme diacylglycerol O-acyltransferase synthesizes triacylglycerol from diacylglycerol and a fatty acyl-CoA.

Reactions
1. NADH + Dihydroxyacetone phosphate + Hydrogen Ion => NAD + Glycerol 3-phosphate; catalysed by Glycerol-3-phosphate dehydrogenase [NAD(+)], cytoplasmic (Gpd1)
2. Tetradecanoyl-CoA + Glycerol 3-phosphate => Coenzyme A + LPA(14:0/0:0); catalysed by Glycerol-3-phosphate acyltransferase 1, mitochondrial (Gpam)
3. Transport: LPA(14:0/0:0) [Mitochondrial Outer Membrane] => LPA(14:0/0:0) [Endoplasmic Reticulum Membrane]
4. LPA(14:0/0:0) + Myristoleoyl-CoA => Coenzyme A + PA(14:0/14:1(9Z)); catalysed by 1-acyl-sn-glycerol-3-phosphate acyltransferase beta (Agpat2)
5. PA(14:0/14:1(9Z)) + Water => DG(14:0/14:1(9Z)/0:0) + Phosphate; catalysed by Phosphatidate phosphatase LPIN1 (Lpin1)
6. DG(14:0/14:1(9Z)/0:0) + Meadoyl-CoA => Coenzyme A + TG(14:0/14:1(9Z)/20:3(5Z,8Z,11Z)); catalysed by Diacylglycerol O-acyltransferase 1 (Dgat1)

Linked pathways
Glycolysis via Dihydroxyacetone phosphate

Proteins
Diacylglycerol O-acyltransferase 1 (Dgat1, Q9Z2A7); Glycerol-3-phosphate acyltransferase 1, mitochondrial (Gpam, Q61586); Phosphatidate phosphatase LPIN1 (Lpin1, Q91ZP3); 1-acyl-sn-glycerol-3-phosphate acyltransferase beta (Agpat2, Q8K3K7); Glycerol-3-phosphate dehydrogenase [NAD(+)], cytoplasmic (Gpd1, P13707)

Metabolites
Coenzyme A; DG(14:0/14:1(9Z)/0:0); Dihydroxyacetone phosphate; Glycerol 3-phosphate; Hydrogen Ion; LPA(14:0/0:0); Meadoyl-CoA; Myristoleoyl-CoA; NAD; NADH; PA(14:0/14:1(9Z)); Phosphate; TG(14:0/14:1(9Z)/20:3(5Z,8Z,11Z)); Tetradecanoyl-CoA; Water

References
PMID 8944226

Pathway: De Novo Triacylglycerol Biosynthesis TG(14:0/14:1(9Z)/20:3(5Z,8Z,11Z)) (SMP0063943, PW064953)